Ubiquinone and other terpenoid-quinone biosynthesis in an organism or community that the file does not name
Subsystem of creole_kbase (oquinterol/GEMs-Phureja-Creole), a genome-scale metabolic model of an organism or community that the file does not name. It holds 21 reactions.
The model file names no subsystems; reactions are grouped by the subsystem or pathway that their identifiers have in BiGG, VMH, KEGG or MetaCyc, so a group may be only a fragment of its pathway.

1. L-Tyrosine:2-oxoglutarate aminotransferase, EC 2.6.1.1, 2.6.1.9, 2.6.1.57, 2.6.1.5
   2-Oxoglutarate + L-Tyrosine ⇌ L-Glutamate + p-hydroxyphenylpyruvate  (cytosol)

2. 4-Hydroxyphenylpyruvate:oxygen oxidoreductase, EC 1.13.11.27
   O2 + p-hydroxyphenylpyruvate ⇌ CO2 + Homogentisate  (cytosol)

3. L-Tyrosine:2-oxoglutarate aminotransferase, EC 2.6.1.1, 2.6.1.9, 2.6.1.57, 2.6.1.5
   2-Oxoglutarate + L-Tyrosine ⇌ L-Glutamate + p-hydroxyphenylpyruvate  (d0)

4. 4-Hydroxyphenylpyruvate:oxygen oxidoreductase, EC 1.13.11.27
   O2 + p-hydroxyphenylpyruvate ⇌ CO2 + Homogentisate  (d0)

5. all-trans-nonaprenyl-diphosphate:homogentisate nonaprenyltransferase(decarboxylating), EC 2.5.1.117, 2.5.1.-
   Homogentisate + Solanesyl diphosphate ⇌ CO2 + PPi + 2-Methyl-6-solanyl-1,4-benzoquinol  (d0)

6. L-Tyrosine:2-oxoglutarate aminotransferase, EC 2.6.1.1, 2.6.1.9, 2.6.1.57, 2.6.1.5
   2-Oxoglutarate + L-Tyrosine ⇌ L-Glutamate + p-hydroxyphenylpyruvate  (m0)

7. L-Tyrosine:2-oxoglutarate aminotransferase, EC 2.6.1.1, 2.6.1.9, 2.6.1.57, 2.6.1.5
   2-Oxoglutarate + L-Tyrosine ⇌ L-Glutamate + p-hydroxyphenylpyruvate  (compartment x0)

8. Chorismate hydroxymutase, EC 5.4.4.2, 5.4.99.6
   Chorismate ⇌ Isochorismate  (d0)

9. 2-succinyl-5-enolpyruvyl-6-hydroxy-3-cyclohexene-1-carboxylate, EC 2.2.1.9
   2-Oxoglutarate + H+ + Isochorismate ⇌ CO2 + 2-Succinyl-5-enolpyruvyl-6-hydroxy-3-cyclohexene-1-carboxylate  (d0)

10. 2-succinyl-6-hydroxy-2,4-cyclohexadiene-1-carboxylate synthase, EC 4.2.99.20
   2-Succinyl-5-enolpyruvyl-6-hydroxy-3-cyclohexene-1-carboxylate ⇌ Pyruvate + SHCHC  (d0)

11. O-succinylbenzoate-CoA synthase, EC 4.2.1.113
   H2O + Succinylbenzoate ⇌ SHCHC  (d0)

12. trans-cinnamate,NADPH:oxygen oxidoreductase (4-hydroxylating), EC 1.14.13.11
   NADPH + O2 + H+ + (E)-Cinnamate ⇌ H2O + NADP + 4-Coumarate  (cytosol)

13. 4-Coumarate:CoA ligase (AMP-forming), EC 6.2.1.12
   ATP + CoA + 4-Coumarate ⇌ PPi + AMP + H+ + 4-Coumaroyl-CoA  (cytosol)

14. R08767
   H2O + NAD + CoA + 4-Coumaroyl-CoA ⇌ NADH + Acetyl-CoA + 4-Hydroxybenzoyl-CoA  (cytosol)

15. 4-Hydroxybenzoyl-CoA hydrolase, EC 3.1.2.23
   H2O + 4-Hydroxybenzoyl-CoA ⇌ CoA + 2 H+ + 4-Hydroxybenzoate  (cytosol)

16. trans-cinnamate,NADPH:oxygen oxidoreductase (4-hydroxylating), EC 1.14.13.11
   NADPH + O2 + H+ + (E)-Cinnamate ⇌ H2O + NADP + 4-Coumarate  (r0)

17. rxn05024, EC 4.1.3.36
   H+ + Succinylbenzoyl-CoA ⇌ H2O + 1,4-Dihydroxy-2-naphthoyl-CoA  (d0)

18. rxn05023, EC 3.1.2.28
   H2O + 1,4-Dihydroxy-2-naphthoyl-CoA ⇌ CoA + H+ + 1-4-Dihydroxy-2-naphthoate  (d0)

19. rxn05024, EC 4.1.3.36
   H+ + Succinylbenzoyl-CoA ⇌ H2O + 1,4-Dihydroxy-2-naphthoyl-CoA  (compartment x0)

20. rxn05023, EC 3.1.2.28
   H2O + 1,4-Dihydroxy-2-naphthoyl-CoA ⇌ CoA + H+ + 1-4-Dihydroxy-2-naphthoate  (compartment x0)

21. solanesyl-diphosphate:4-hydroxybenzoate nonaprenyltransferase, EC 2.5.1.39
   4-Hydroxybenzoate + Solanesyl diphosphate ⇌ PPi + H+ + Nonaprenyl-4-hydroxybenzoate  (m0)